One subsystem of Saccharomyces cerevisiae-M-839.6428285154686 (SandraCastilloPriego/CarveFungi), a genome-scale metabolic model of Saccharomyces cerevisiae: 7 reactions and 8 genes.
The model file names no subsystems; reactions are grouped by the subsystem or pathway that their identifiers have in BiGG, VMH, KEGG or MetaCyc, so a group may be only a fragment of its pathway.

1. Isocitrate:NADP+ oxidoreductase (decarboxylating) (1.1.1.42)
   isocitric acid + NADP(3-) → 2-oxoglutarate + CO2 + NADPH(4-)  (mitochondrion)
   Genes: NP_010217.1
   KEGG R00267

2. glutathione:NADP+ oxidoreductase (1.8.1.7)
   oxidized glutathione + H+ + NADPH(4-) → 2 reduced glutathione + NADP(3-)  (mitochondrion)
   Genes: NP_015234.1
   KEGG R00115

3. glutathione:hydrogen-peroxide oxidoreductase (1.11.1.9)
   2 reduced glutathione + hydrogen peroxide → oxidized glutathione + 2 H2O  (cytosol)
   Genes: NP_012303.1 or NP_012899.3 or NP_009803.3
   KEGG R00274

4. L-cysteinylglycine dipeptidase (3.4.11.1|3.4.11.2|3.4.11.23|3.4.13.-), EC 3.4.13.18
   L-cysteinylglycine zwitterion + H2O ⇌ L-cysteine zwitterion + glycine zwitterion  (cytosol)
   KEGG R00899

5. L-glutamate:L-cysteine gamma-ligase (ADP-forming) (6.3.2.2)
   ATP(4-) + L-cysteine zwitterion + L-glutamate → ADP(3-) + L-gamma-glutamyl-L-cysteinate(1-) + H+ + phosphate  (cytosol)
   Genes: NP_012434.1
   KEGG R00894

6. gamma-L-glutamyl-L-cysteine:glycine ligase (ADP-forming) (6.3.2.3)
   ATP(4-) + L-gamma-glutamyl-L-cysteinate(1-) + glycine zwitterion → ADP(3-) + reduced glutathione + phosphate  (cytosol)
   Genes: NP_014593.1
   KEGG R00497

7. glutathione gamma-glutamylaminopeptidase (3.4.19.13)
   reduced glutathione + H2O → L-cysteinylglycine zwitterion + L-glutamate + H+  (cytosol)
   Genes: NP_013402.1
   KEGG R00494

Subsystem: Glutathione metabolism